ecModel (SysBioChalmers/EnzymeConstrained_humanModels): Arginine and proline metabolism (part 2 of 2)
Organism: Homo sapiens
224 reactions and 38 genes.

121. (No1) (HMR_4785No1)
   2 H2O [mitochondria] + L-1-pyrroline-3-hydroxy-5-carboxylate [mitochondria] + NADP+ [mitochondria] + 9.2593e-05 prot_P30038 [extracellular] → H+ [mitochondria] + L-erythro-4-hydroxyglutamate [mitochondria] + NADPH [mitochondria]
   Genes: ALDH4A1

122. (No1) (HMR_8098No1)
   L-erythro-4-hydroxyglutamate [mitochondria] + OAA [mitochondria] + 6.3131e-07 prot_P00505 [extracellular] → 4-hydroxy-2-oxoglutarate [mitochondria] + aspartate [mitochondria]
   Genes: GOT2

123. (No1) (HMR_8096No1)
   H+ [mitochondria] + H2O [mitochondria] + L-1-pyrroline-3-hydroxy-5-carboxylate [mitochondria] + 2.3148e-05 prot_P30038 [extracellular] → L-4-hydroxyglutamate semialdehyde [mitochondria]
   Genes: ALDH4A1

124. (reversible) (No1) (HMR_8097_REVNo1)
   H2O [mitochondria] + L-4-hydroxyglutamate semialdehyde [mitochondria] + NAD+ [mitochondria] + 2.3148e-05 prot_P30038 [extracellular] → 2 H+ [mitochondria] + L-erythro-4-hydroxyglutamate [mitochondria] + NADH [mitochondria]
   Genes: ALDH4A1

125. (No2) (HMR_4779No2)
   1.2742e-06 prot_Q96C36 [extracellular] + pmet_HMR_4779 [mitochondria] → 2 H+ [mitochondria] + L-1-pyrroline-3-hydroxy-5-carboxylate [mitochondria] + NADH [mitochondria]
   Genes: PYCR2

126. (No3) (HMR_4779No3)
   1.2742e-06 prot_P32322 [extracellular] + pmet_HMR_4779 [mitochondria] → 2 H+ [mitochondria] + L-1-pyrroline-3-hydroxy-5-carboxylate [mitochondria] + NADH [mitochondria]
   Genes: PYCR1

127. (arm) (arm_HMR_4781)
   NADP+ + trans-4-hydroxy-L-proline → pmet_HMR_4781  (mitochondria)
   Genes: PYCR3 or PYCR2 or PYCR1

128. (No1) (HMR_4781No1)
   5.0505e-06 prot_Q53H96 [extracellular] + pmet_HMR_4781 [mitochondria] → 2 H+ [mitochondria] + L-1-pyrroline-3-hydroxy-5-carboxylate [mitochondria] + NADPH [mitochondria]
   Genes: PYCR3

129. (No2) (HMR_4781No2)
   5.0505e-06 prot_Q96C36 [extracellular] + pmet_HMR_4781 [mitochondria] → 2 H+ [mitochondria] + L-1-pyrroline-3-hydroxy-5-carboxylate [mitochondria] + NADPH [mitochondria]
   Genes: PYCR2

130. (No3) (HMR_4781No3)
   5.0505e-06 prot_P32322 [extracellular] + pmet_HMR_4781 [mitochondria] → 2 H+ [mitochondria] + L-1-pyrroline-3-hydroxy-5-carboxylate [mitochondria] + NADPH [mitochondria]
   Genes: PYCR1

131. (No2) (HMR_4777No2)
   3.5613e-05 prot_P13674 [extracellular] + pmet_HMR_4777 [mitochondria] → CO2 [mitochondria] + succinate [mitochondria] + trans-4-hydroxy-L-proline [mitochondria]
   Genes: P4HA1

132. (reversible) (No1) (HMR_3820_REVNo1)
   L-glutamate 5-semialdehyde [mitochondria] + 3.9683e-05 prot_P30038 [extracellular] → 1-pyrroline-5-carboxylate [mitochondria] + H+ [mitochondria] + H2O [mitochondria]
   Genes: ALDH4A1

133. (No1) (HMR_3820No1)
   1-pyrroline-5-carboxylate [mitochondria] + H+ [mitochondria] + H2O [mitochondria] + 0.00018519 prot_P30038 [extracellular] → L-glutamate 5-semialdehyde [mitochondria]
   Genes: ALDH4A1

134. (arm) (arm_HMR_3837)
   1-pyrroline-5-carboxylate + 2 H+ + NADH → pmet_HMR_3837  (mitochondria)
   Genes: PYCR3 or PYCR2 or PYCR1

135. (No1) (HMR_3837No1)
   1.2742e-06 prot_Q53H96 [extracellular] + pmet_HMR_3837 [mitochondria] → NAD+ [mitochondria] + proline [mitochondria]
   Genes: PYCR3

136. (No1) (HMR_8611No1)
   FAD [mitochondria] + proline [mitochondria] + 8.2919e-06 prot_O43272 [extracellular] → 1-pyrroline-5-carboxylate [mitochondria] + FADH2 [mitochondria] + H+ [mitochondria]
   Genes: PRODH

137. (No1) (HMR_3838No1)
   1-pyrroline-5-carboxylate [mitochondria] + H+ [mitochondria] + ubiquinol [mitochondria] + 8.2919e-06 prot_O43272 [extracellular] → proline [mitochondria] + ubiquinone [mitochondria]
   Genes: PRODH

138. (reversible) (No1) (HMR_3838_REVNo1)
   proline [mitochondria] + ubiquinone [mitochondria] + 8.2919e-06 prot_O43272 [extracellular] → 1-pyrroline-5-carboxylate [mitochondria] + H+ [mitochondria] + ubiquinol [mitochondria]
   Genes: PRODH

139. (arm) (arm_HMR_8609)
   1-pyrroline-5-carboxylate + 2 H+ + NADPH → pmet_HMR_8609  (mitochondria)
   Genes: PYCR3 or PYCR2 or PYCR1

140. (No1) (HMR_8609No1)
   3.7538e-06 prot_Q53H96 [extracellular] + pmet_HMR_8609 [mitochondria] → NADP+ [mitochondria] + proline [mitochondria]
   Genes: PYCR3

141. (No2) (HMR_8609No2)
   3.7538e-06 prot_Q96C36 [extracellular] + pmet_HMR_8609 [mitochondria] → NADP+ [mitochondria] + proline [mitochondria]
   Genes: PYCR2

142. (No3) (HMR_8609No3)
   3.7538e-06 prot_P32322 [extracellular] + pmet_HMR_8609 [mitochondria] → NADP+ [mitochondria] + proline [mitochondria]
   Genes: PYCR1

143. (No2) (HMR_3837No2)
   1.2742e-06 prot_Q96C36 [extracellular] + pmet_HMR_3837 [mitochondria] → NAD+ [mitochondria] + proline [mitochondria]
   Genes: PYCR2

144. (No3) (HMR_3837No3)
   1.2742e-06 prot_P32322 [extracellular] + pmet_HMR_3837 [mitochondria] → NAD+ [mitochondria] + proline [mitochondria]
   Genes: PYCR1

145. (No1) (HMR_8432No1)
   FAD [mitochondria] + sarcosine [mitochondria] + THF [mitochondria] + 0.0042735 prot_Q9UL12 [extracellular] → 5,10-methylene-THF [mitochondria] + FADH2 [mitochondria] + glycine [mitochondria]
   Genes: SARDH

146. HMR_6957
   CoA + H+ + N1,N12-diacetylspermine → acetyl-CoA + N1-acetylspermine  (peroxisome)

147. (reversible) (HMR_6957_REV)
   acetyl-CoA + N1-acetylspermine → CoA + H+ + N1,N12-diacetylspermine  (peroxisome)

148. (arm) (arm_HMR_6964)
   H2O + N1,N12-diacetylspermine + O2 → pmet_HMR_6964  (peroxisome)
   Genes: SMOX or PAOX

149. (No1) (HMR_6964No1)
   3.6792e-05 prot_Q9NWM0 [extracellular] + pmet_HMR_6964 [peroxisome] → acetamidopropanal [peroxisome] + H2O2 [peroxisome] + N1-acetylspermidine [peroxisome]
   Genes: SMOX

150. (arm) (arm_HMR_6939)
   CoA + H+ + N1-acetylspermidine → pmet_HMR_6939  (peroxisome)
   Genes: SAT1 or SAT2

151. (No1) (HMR_6939No1)
   4.9383e-06 prot_P21673 [extracellular] + pmet_HMR_6939 [peroxisome] → acetyl-CoA [peroxisome] + spermidine [peroxisome]
   Genes: SAT1

152. (reversible) (arm) (arm_HMR_6930_REV)
   acetyl-CoA + spermine → pmet_HMR_6930_REV  (peroxisome)
   Genes: SAT1 or SAT2

153. (reversible) (No1) (HMR_6930_REVNo1)
   5.5556e-05 prot_P21673 [extracellular] + pmet_HMR_6930_REV [peroxisome] → CoA [peroxisome] + H+ [peroxisome] + N1-acetylspermine [peroxisome]
   Genes: SAT1

154. (arm) (arm_HMR_6930)
   CoA + H+ + N1-acetylspermine → pmet_HMR_6930  (peroxisome)
   Genes: SAT1 or SAT2

155. (No1) (HMR_6930No1)
   0.0023148 prot_P21673 [extracellular] + pmet_HMR_6930 [peroxisome] → acetyl-CoA [peroxisome] + spermine [peroxisome]
   Genes: SAT1

156. (reversible) (arm) (arm_HMR_6939_REV)
   acetyl-CoA + spermidine → pmet_HMR_6939_REV  (peroxisome)
   Genes: SAT1 or SAT2

157. (reversible) (No1) (HMR_6939_REVNo1)
   3.1928e-05 prot_P21673 [extracellular] + pmet_HMR_6939_REV [peroxisome] → CoA [peroxisome] + H+ [peroxisome] + N1-acetylspermidine [peroxisome]
   Genes: SAT1

158. (reversible) (No2) (HMR_6939_REVNo2)
   3.1928e-05 prot_Q96F10 [extracellular] + pmet_HMR_6939_REV [peroxisome] → CoA [peroxisome] + H+ [peroxisome] + N1-acetylspermidine [peroxisome]
   Genes: SAT2

159. (arm) (arm_HMR_6933)
   H2O + O2 + spermine → pmet_HMR_6933  (peroxisome)
   Genes: AOC1 or AOC3 or AOC2

160. (No1) (HMR_6933No1)
   6.9444e-05 prot_P19801 [extracellular] + pmet_HMR_6933 [peroxisome] → H+ [peroxisome] + H2O2 [peroxisome] + NH3 [peroxisome] + spermine monoaldehyde [peroxisome]
   Genes: AOC1

161. (arm) (arm_HMR_6936)
   H2O + O2 + spermine monoaldehyde → pmet_HMR_6936  (peroxisome)
   Genes: AOC1 or AOC3 or AOC2

162. (No1) (HMR_6936No1)
   6.9444e-05 prot_P19801 [extracellular] + pmet_HMR_6936 [peroxisome] → H+ [peroxisome] + H2O2 [peroxisome] + NH3 [peroxisome] + spermine dialdehyde [peroxisome]
   Genes: AOC1

163. (No2) (HMR_6936No2)
   2.5253e-06 prot_Q16853 [extracellular] + pmet_HMR_6936 [peroxisome] → H+ [peroxisome] + H2O2 [peroxisome] + NH3 [peroxisome] + spermine dialdehyde [peroxisome]
   Genes: AOC3

164. (No3) (HMR_6936No3)
   2.5253e-06 prot_O75106 [extracellular] + pmet_HMR_6936 [peroxisome] → H+ [peroxisome] + H2O2 [peroxisome] + NH3 [peroxisome] + spermine dialdehyde [peroxisome]
   Genes: AOC2

165. (No2) (HMR_6933No2)
   2.5253e-06 prot_Q16853 [extracellular] + pmet_HMR_6933 [peroxisome] → H+ [peroxisome] + H2O2 [peroxisome] + NH3 [peroxisome] + spermine monoaldehyde [peroxisome]
   Genes: AOC3

166. (No3) (HMR_6933No3)
   2.5253e-06 prot_O75106 [extracellular] + pmet_HMR_6933 [peroxisome] → H+ [peroxisome] + H2O2 [peroxisome] + NH3 [peroxisome] + spermine monoaldehyde [peroxisome]
   Genes: AOC2

167. (No2) (HMR_6930No2)
   0.0023148 prot_Q96F10 [extracellular] + pmet_HMR_6930 [peroxisome] → acetyl-CoA [peroxisome] + spermine [peroxisome]
   Genes: SAT2

168. (arm) (arm_HMR_6959)
   H2O + N1-acetylspermine + O2 → pmet_HMR_6959  (peroxisome)
   Genes: SMOX or PAOX

169. (No1) (HMR_6959No1)
   0.00099206 prot_Q9NWM0 [extracellular] + pmet_HMR_6959 [peroxisome] → acetamidopropanal [peroxisome] + H2O2 [peroxisome] + spermidine [peroxisome]
   Genes: SMOX

170. (arm) (arm_HMR_6943)
   H2O + O2 + spermidine → pmet_HMR_6943  (peroxisome)
   Genes: AOC1 or AOC3 or AOC2

171. (No1) (HMR_6943No1)
   2.4757e-08 prot_P19801 [extracellular] + pmet_HMR_6943 [peroxisome] → H+ [peroxisome] + H2O2 [peroxisome] + NH3 [peroxisome] + spermidine monoaldehyde 1 [peroxisome]
   Genes: AOC1

172. (arm) (arm_HMR_6949)
   H2O + O2 + spermidine monoaldehyde 1 → pmet_HMR_6949  (peroxisome)
   Genes: AOC1 or AOC3 or AOC2

173. (No1) (HMR_6949No1)
   6.9444e-05 prot_P19801 [extracellular] + pmet_HMR_6949 [peroxisome] → H+ [peroxisome] + H2O2 [peroxisome] + NH3 [peroxisome] + spermidine dialdehyde [peroxisome]
   Genes: AOC1

174. (No2) (HMR_6949No2)
   2.5253e-06 prot_Q16853 [extracellular] + pmet_HMR_6949 [peroxisome] → H+ [peroxisome] + H2O2 [peroxisome] + NH3 [peroxisome] + spermidine dialdehyde [peroxisome]
   Genes: AOC3

175. (No3) (HMR_6949No3)
   2.5253e-06 prot_O75106 [extracellular] + pmet_HMR_6949 [peroxisome] → H+ [peroxisome] + H2O2 [peroxisome] + NH3 [peroxisome] + spermidine dialdehyde [peroxisome]
   Genes: AOC2

176. (No2) (HMR_6943No2)
   2.5253e-06 prot_Q16853 [extracellular] + pmet_HMR_6943 [peroxisome] → H+ [peroxisome] + H2O2 [peroxisome] + NH3 [peroxisome] + spermidine monoaldehyde 1 [peroxisome]
   Genes: AOC3

177. (No3) (HMR_6943No3)
   2.5253e-06 prot_O75106 [extracellular] + pmet_HMR_6943 [peroxisome] → H+ [peroxisome] + H2O2 [peroxisome] + NH3 [peroxisome] + spermidine monoaldehyde 1 [peroxisome]
   Genes: AOC2

178. (arm) (arm_HMR_6946)
   H2O + O2 + spermidine → pmet_HMR_6946  (peroxisome)
   Genes: AOC1 or AOC3 or AOC2

179. (No1) (HMR_6946No1)
   2.4757e-08 prot_P19801 [extracellular] + pmet_HMR_6946 [peroxisome] → H+ [peroxisome] + H2O2 [peroxisome] + NH3 [peroxisome] + spermidine monoaldehyde 2 [peroxisome]
   Genes: AOC1

180. (arm) (arm_HMR_6952)
   H2O + O2 + spermidine monoaldehyde 2 → pmet_HMR_6952  (peroxisome)
   Genes: AOC1 or AOC3 or AOC2

181. (No1) (HMR_6952No1)
   6.9444e-05 prot_P19801 [extracellular] + pmet_HMR_6952 [peroxisome] → H+ [peroxisome] + H2O2 [peroxisome] + NH3 [peroxisome] + spermidine dialdehyde [peroxisome]
   Genes: AOC1

182. (No2) (HMR_6952No2)
   2.5253e-06 prot_Q16853 [extracellular] + pmet_HMR_6952 [peroxisome] → H+ [peroxisome] + H2O2 [peroxisome] + NH3 [peroxisome] + spermidine dialdehyde [peroxisome]
   Genes: AOC3

183. (No3) (HMR_6952No3)
   2.5253e-06 prot_O75106 [extracellular] + pmet_HMR_6952 [peroxisome] → H+ [peroxisome] + H2O2 [peroxisome] + NH3 [peroxisome] + spermidine dialdehyde [peroxisome]
   Genes: AOC2

184. (No2) (HMR_6946No2)
   2.5253e-06 prot_Q16853 [extracellular] + pmet_HMR_6946 [peroxisome] → H+ [peroxisome] + H2O2 [peroxisome] + NH3 [peroxisome] + spermidine monoaldehyde 2 [peroxisome]
   Genes: AOC3

185. (No3) (HMR_6946No3)
   2.5253e-06 prot_O75106 [extracellular] + pmet_HMR_6946 [peroxisome] → H+ [peroxisome] + H2O2 [peroxisome] + NH3 [peroxisome] + spermidine monoaldehyde 2 [peroxisome]
   Genes: AOC2

186. (No2) (HMR_6959No2)
   8.7627e-06 prot_Q6QHF9 [extracellular] + pmet_HMR_6959 [peroxisome] → acetamidopropanal [peroxisome] + H2O2 [peroxisome] + spermidine [peroxisome]
   Genes: PAOX

187. (reversible) (No2) (HMR_6930_REVNo2)
   5.5556e-05 prot_Q96F10 [extracellular] + pmet_HMR_6930_REV [peroxisome] → CoA [peroxisome] + H+ [peroxisome] + N1-acetylspermine [peroxisome]
   Genes: SAT2

188. (No2) (HMR_6939No2)
   4.9383e-06 prot_Q96F10 [extracellular] + pmet_HMR_6939 [peroxisome] → acetyl-CoA [peroxisome] + spermidine [peroxisome]
   Genes: SAT2

189. (No2) (HMR_6964No2)
   8.7627e-06 prot_Q6QHF9 [extracellular] + pmet_HMR_6964 [peroxisome] → acetamidopropanal [peroxisome] + H2O2 [peroxisome] + N1-acetylspermidine [peroxisome]
   Genes: PAOX

190. (No1) (HMR_3816No1)
   arginine [cytosol] + H2O [cytosol] + 2.4539e-07 prot_P78540 [extracellular] → ornithine [cytosol] + urea [cytosol]
   Genes: ARG2

191. (No1) (HMR_4212No1)
   H+ [cytosol] + ornithine [cytosol] + 3.5704e-06 prot_P11926 [extracellular] → CO2 [cytosol] + putrescine [cytosol]
   Genes: ODC1

192. (reversible) (No1) (HMR_8425_REVNo1)
   acetate [cytosol] + ornithine [cytosol] + 1.5694e-06 prot_Q03154 [extracellular] → H2O [cytosol] + N-acetylornithine [cytosol]
   Genes: ACY1

193. (No1) (HMR_8425No1)
   H2O [cytosol] + N-acetylornithine [cytosol] + 1.5694e-06 prot_Q03154 [extracellular] → acetate [cytosol] + ornithine [cytosol]
   Genes: ACY1

194. (No1) (HMR_3819No1)
   1-pyrroline-5-carboxylate [cytosol] + H+ [cytosol] + H2O [cytosol] + 0.00018519 prot_P30038 [extracellular] → L-glutamate 5-semialdehyde [cytosol]
   Genes: ALDH4A1

195. (reversible) (No1) (HMR_3819_REVNo1)
   L-glutamate 5-semialdehyde [cytosol] + 3.9683e-05 prot_P30038 [extracellular] → 1-pyrroline-5-carboxylate [cytosol] + H+ [cytosol] + H2O [cytosol]
   Genes: ALDH4A1

196. (arm) (arm_HMR_3833)
   1-pyrroline-5-carboxylate + 2 H+ + NADPH → pmet_HMR_3833  (cytosol)
   Genes: PYCR3 or PYCR2 or PYCR1

197. (No1) (HMR_3833No1)
   pmet_HMR_3833 [cytosol] + 3.7538e-06 prot_Q53H96 [extracellular] → NADP+ [cytosol] + proline [cytosol]
   Genes: PYCR3

198. (arm) (arm_HMR_4776)
   AKG + O2 + proline → pmet_HMR_4776  (cytosol)
   Genes: P4HA2 or P4HA1

199. (No1) (HMR_4776No1)
   pmet_HMR_4776 [cytosol] + 3.5613e-05 prot_O15460 [extracellular] → CO2 [cytosol] + succinate [cytosol] + trans-4-hydroxy-L-proline [cytosol]
   Genes: P4HA2

200. (arm) (arm_HMR_4778)
   NAD+ + trans-4-hydroxy-L-proline → pmet_HMR_4778  (cytosol)
   Genes: PYCR3 or PYCR2 or PYCR1

201. (No1) (HMR_4778No1)
   1.2742e-06 prot_Q53H96 [extracellular] + pmet_HMR_4778 [cytosol] → 2 H+ [cytosol] + L-1-pyrroline-3-hydroxy-5-carboxylate [cytosol] + NADH [cytosol]
   Genes: PYCR3

202. (No2) (HMR_4778No2)
   1.2742e-06 prot_Q96C36 [extracellular] + pmet_HMR_4778 [cytosol] → 2 H+ [cytosol] + L-1-pyrroline-3-hydroxy-5-carboxylate [cytosol] + NADH [cytosol]
   Genes: PYCR2

203. (No3) (HMR_4778No3)
   1.2742e-06 prot_P32322 [extracellular] + pmet_HMR_4778 [cytosol] → 2 H+ [cytosol] + L-1-pyrroline-3-hydroxy-5-carboxylate [cytosol] + NADH [cytosol]
   Genes: PYCR1

204. (arm) (arm_HMR_4780)
   NADP+ + trans-4-hydroxy-L-proline → pmet_HMR_4780  (cytosol)
   Genes: PYCR3 or PYCR2 or PYCR1

205. (No1) (HMR_4780No1)
   5.0505e-06 prot_Q53H96 [extracellular] + pmet_HMR_4780 [cytosol] → 2 H+ [cytosol] + L-1-pyrroline-3-hydroxy-5-carboxylate [cytosol] + NADPH [cytosol]
   Genes: PYCR3

206. (No2) (HMR_4780No2)
   5.0505e-06 prot_Q96C36 [extracellular] + pmet_HMR_4780 [cytosol] → 2 H+ [cytosol] + L-1-pyrroline-3-hydroxy-5-carboxylate [cytosol] + NADPH [cytosol]
   Genes: PYCR2

207. (No3) (HMR_4780No3)
   5.0505e-06 prot_P32322 [extracellular] + pmet_HMR_4780 [cytosol] → 2 H+ [cytosol] + L-1-pyrroline-3-hydroxy-5-carboxylate [cytosol] + NADPH [cytosol]
   Genes: PYCR1

208. (No2) (HMR_4776No2)
   pmet_HMR_4776 [cytosol] + 3.5613e-05 prot_P13674 [extracellular] → CO2 [cytosol] + succinate [cytosol] + trans-4-hydroxy-L-proline [cytosol]
   Genes: P4HA1

209. (No2) (HMR_3833No2)
   pmet_HMR_3833 [cytosol] + 3.7538e-06 prot_Q96C36 [extracellular] → NADP+ [cytosol] + proline [cytosol]
   Genes: PYCR2

210. (No3) (HMR_3833No3)
   pmet_HMR_3833 [cytosol] + 3.7538e-06 prot_P32322 [extracellular] → NADP+ [cytosol] + proline [cytosol]
   Genes: PYCR1

211. (arm) (arm_HMR_3835)
   1-pyrroline-5-carboxylate + 2 H+ + NADH → pmet_HMR_3835  (cytosol)
   Genes: PYCR3 or PYCR2 or PYCR1

212. (No1) (HMR_3835No1)
   1.2742e-06 prot_Q53H96 [extracellular] + pmet_HMR_3835 [cytosol] → NAD+ [cytosol] + proline [cytosol]
   Genes: PYCR3

213. (No2) (HMR_3835No2)
   1.2742e-06 prot_Q96C36 [extracellular] + pmet_HMR_3835 [cytosol] → NAD+ [cytosol] + proline [cytosol]
   Genes: PYCR2

214. (No3) (HMR_3835No3)
   1.2742e-06 prot_P32322 [extracellular] + pmet_HMR_3835 [cytosol] → NAD+ [cytosol] + proline [cytosol]
   Genes: PYCR1

215. (No1) (HMR_3993No1)
   2 N-(omega)-hydroxyarginine [cytosol] + NADPH [cytosol] + 2 O2 [cytosol] + 1.177e-05 prot_P29474 [extracellular] → 2 citrulline [cytosol] + H+ [cytosol] + 2 H2O [cytosol] + NADP+ [cytosol] + 2 NO [cytosol]
   Genes: NOS3

216. (No1) (HMR_4190No1)
   arginine [cytosol] + H+ [cytosol] + NADPH [cytosol] + O2 [cytosol] + 1.177e-05 prot_P29474 [extracellular] → H2O [cytosol] + N-(omega)-hydroxyarginine [cytosol] + NADP+ [cytosol]
   Genes: NOS3

217. (reversible) (No1) (HMR_4190_REVNo1)
   H2O [cytosol] + N-(omega)-hydroxyarginine [cytosol] + NADP+ [cytosol] + 6.5669e-06 prot_P29474 [extracellular] → arginine [cytosol] + H+ [cytosol] + NADPH [cytosol] + O2 [cytosol]
   Genes: NOS3

218. L-Arginine, NADPH:Oxygen Oxidoreductase (Nitric-Oxide-Forming) (No1) (r0145No1)
   arginine [cytosol] + 2 NADPH [cytosol] + 2 O2 [cytosol] + 2.354e-05 prot_P29474 [extracellular] → citrulline [cytosol] + 2 H2O [cytosol] + 2 NADP+ [cytosol] + NO [cytosol]
   Genes: NOS3

219. (No1) (HMR_4583No1)
   creatine [cytosol] + H+ [cytosol] + SAH [cytosol] + 7.3099e-05 prot_Q14353 [extracellular] → guanidinoacetate [cytosol] + SAM [cytosol]
   Genes: GAMT

220. (reversible) (No1) (HMR_4583_REVNo1)
   guanidinoacetate [cytosol] + SAM [cytosol] + 0.0034294 prot_Q14353 [extracellular] → creatine [cytosol] + H+ [cytosol] + SAH [cytosol]
   Genes: GAMT

221. (No1) (HMR_4606No1)
   4-aminobutyrate [cytosol] + ATP [cytosol] + histidine [cytosol] + 5.9577e-05 prot_A5YM72 [extracellular] → AMP [cytosol] + 2 H+ [cytosol] + homocarnosine [cytosol] + PPi [cytosol]
   Genes: CARNS1

222. (No1) (HMR_4607No1)
   H+ [cytosol] + H2O [cytosol] + homocarnosine [cytosol] + 4.4803e-06 prot_Q96KP4 [extracellular] → 4-aminobutyrate [cytosol] + histidine [cytosol]
   Genes: CNDP2

223. (No1) (HMR_8427No1)
   ADP [mitochondria] + creatine-phosphate [mitochondria] + H+ [mitochondria] + 5.7475e-07 prot_P12277 [extracellular] → ATP [mitochondria] + creatine [mitochondria]
   Genes: CKB

224. (reversible) (No1) (HMR_8427_REVNo1)
   ATP [mitochondria] + creatine [mitochondria] + 6.6613e-07 prot_P12277 [extracellular] → ADP [mitochondria] + creatine-phosphate [mitochondria] + H+ [mitochondria]
   Genes: CKB